A KEGG organism pathway
Organism: Paenibacillus sp. RUD330 (Prokaryotes > Bacteria > Bacilli > Paenibacillus)
The steps and any description are KEGG's general ones. This genome's genes are matched to them by orthology.
Only part of this genome's gene assignments is listed here.

## Reactions
Hydrogen selenide => Selenophosphoric acid. ATP + Hydrogen selenide + H2O <=> AMP + Selenophosphoric acid + Orthophosphate (R03595, EC 2.7.9.3). Catalysed by selenide, water dikinase: selD (CIC07_04905).
Selenate => Adenylyl selenate. ATP + Selenate <=> Diphosphate + Adenylyl selenate (R04929, EC 2.7.7.4). Catalysed by sulfate adenylyltransferase: sat (CIC07_20420).
Selenohomocysteine => L-Selenomethionine. Selenohomocysteine + 5-Methyltetrahydropteroyltri-L-glutamate <=> L-Selenomethionine + Tetrahydropteroyltri-L-glutamate (R09365, EC 2.1.1.13, 2.1.1.14). Catalysed by 5-methyltetrahydrofolate--homocysteine methyltransferase: metH (CIC07_03435); 5-methyltetrahydropteroyltriglutamate--homocysteine methyltransferase: metE (CIC07_12205).
Selenite => Hydrogen selenide. Hydrogen selenide + 3 NADP+ + 3 H2O <=> Selenite + 3 NADPH + 5 H+ (R03596, EC 1.8.1.9). Catalysed by thioredoxin reductase (NADPH): trxB (CIC07_18305).
Methylselenic acid => Methaneselenol. 2 NADPH + 2 H+ + Methylselenic acid <=> 2 NADP+ + 2 H2O + Methaneselenol (R09372, EC 1.8.1.9). Catalysed by thioredoxin reductase (NADPH): trxB.

This pathway is Selenocompound metabolism - Paenibacillus sp. RUD330.
KEGG pathway prud00450
Class: Metabolism > Metabolism of other amino acids
